1338.85 (emmamglass/Bacterial_Pathogens_GENRE_Database): Propanoate metabolism
Organism: Streptococcus intermedius
4 reactions and 6 genes.
The model file names no subsystems; reactions are grouped by the subsystem or pathway that their identifiers have in BiGG, VMH, KEGG or MetaCyc, so a group may be only a fragment of its pathway.
Identifiers like achr:C2U31_11105 are KEGG genes, often of other species, which seem to stand in for this genome's matching genes.

1. ATP:propanoate phosphotransferase, EC 2.7.2.1, 2.7.2.15
   Propionate + ATP ⇌ Propionyl phosphate + ADP  (cytosol)
   Genes: achr:C2U31_11105 or siu:SII_1653

2. PTAALT-RXN, EC 2.3.1.-, 2.3.1.222, 2.3.1.8
   Propionyl-CoA + Phosphate ⇌ CoA + Propionyl phosphate  (cytosol)
   Genes: sib:SIR_0570

3. 2-Hydroxybutyrate:NAD+ oxidoreductase, EC 1.1.1.27
   2-Hydroxybutyrate + NAD ⇌ NADH + H+ + 2-Oxobutyrate  (cytosol)
   Genes: sib:SIR_0813

4. 2-Oxobutanoate formate lyase, EC 2.3.1.-, 2.3.1.54
   CoA + 2-Oxobutyrate ⇌ Formate + Propionyl-CoA  (cytosol)
   Genes: sie:SCIM_0189 or sie:SCIM_0562